Path2Models BMID000000142596: Fructose and mannose metabolism
Organism: Haemophilus influenzae (strain R2866)
13 reactions and 12 genes.
The model assigns no subsystems; reactions are grouped by the KEGG pathway of their KEGG reaction, so a group may be only a fragment of its pathway. Arrows are two-way because the pipeline did not curate directions.

- D-fructofuranose 1,6-bisphosphate(4-) <=> D-glyceraldehyde 3-phosphate + glycerone phosphate in the intracellular. D-fructose-1,6-bisphosphate D-glyceraldehyde-3-phosphate-lyase (glycerone-phosphate-forming) (EC 4.1.2.13), encoded by R2866_0054.
- glycerone phosphate <=> D-glyceraldehyde 3-phosphate in the intracellular. D-glyceraldehyde-3-phosphate aldose-ketose-isomerase (EC 5.3.1.1), encoded by R2866_1796.
- D-glyceraldehyde + glycerone phosphate <=> D-fructofuranose 1-phosphate(2-) in the intracellular. D-Fructose 1-phosphate D-glyceraldehyde-3-phosphate-lyase (EC 4.1.2.13), encoded by R2866_0054.
- 2 H(+) + Protein histidine + D-fructofuranose 1-phosphate(2-) <=> beta-D-fructofuranose + Protein N(pi)-phospho-L-histidine in the intracellular. Protein-N(pai)-phosphohistidine:sugar N(pai)-phosphotransferase (EC 2.7.1.69), encoded by R2866_0126 or R2866_0128.
- alpha-D-glucose <=> beta-D-fructofuranose in the intracellular. alpha-D-Glucose aldose-ketose-isomerase (EC 5.3.1.5), encoded by R2866_1288.
- H(+) + ADP + D-fructofuranose 1-phosphate(2-) <=> beta-D-fructofuranose + ATP in the intracellular. ATP:D-fructose 1-phosphotransferase (EC 2.7.1.3), encoded by R2866_0126 or R2866_0128.
- H(+) + D-fructofuranose 1,6-bisphosphate(4-) + ADP <=> ATP + D-fructofuranose 1-phosphate(2-) in the intracellular. ATP:D-fructose-1-phosphate 6-phosphotransferase (EC 2.7.1.56), encoded by R2866_0127.
- (S)-lactaldehyde + glycerone phosphate <=> L-fuculose 1-phosphate(2-) in the intracellular. L-Fuculose-1-phosphate lactaldehyde-lyase (EC 4.1.2.17), encoded by R2866_1687.
- H(+) + D-fructofuranose 1,6-bisphosphate(4-) + ADP <=> ATP + beta-D-fructofuranose 6-phosphate(2-) in the intracellular. ATP:D-fructose-6-phosphate 1-phosphotransferase (EC 2.7.1.11), encoded by R2866_1401 or R2866_1184 or R2866_1807.
- H2O + D-fructofuranose 1,6-bisphosphate(4-) <=> beta-D-fructofuranose 6-phosphate(2-) + phosphate in the intracellular. D-Fructose-1,6-bisphosphate 1-phosphohydrolase (EC 3.1.3.11), encoded by R2866_1184 or R2866_1807 or R2866_1401.
- H(+) + D-fructofuranose 1,6-bisphosphate(4-) + phosphate <=> diphosphate(3-) + beta-D-fructofuranose 6-phosphate(2-) in the intracellular. diphosphate:D-fructose-6-phosphate 1-phosphotransferase (EC 2.7.1.90), encoded by R2866_1184 or R2866_1401 or R2866_1807.
- alpha-D-mannose 1-phosphate(2-) <=> D-mannopyranose 6-phosphate(2-) in the intracellular. D-mannose 6-phosphate 1,6-phosphomutase (EC 5.4.2.8), encoded by R2866_1653.
- L-fuculose <=> L-fucose in the intracellular. L-fucose aldose-ketose-isomerase (EC 5.3.1.25, 5.3.1.3), encoded by R2866_1684.